Carbohydrate Metabolism in an organism or community that the file does not name
Subsystem of SRR9220546.asm1 (Gibbons-Lab/2021_microbiome_course_data), a genome-scale metabolic model of an organism or community that the file does not name. It holds 13 reactions and 13 genes.
The model file names no subsystems; reactions are grouped by the subsystem or pathway that their identifiers have in BiGG, VMH, KEGG or MetaCyc, so a group may be only a fragment of its pathway.

reaction | equation | compartment | EC | gene rule | PMID
6-phospho-beta-galactosidase | H2O + Lactose-6-phosphate ⇌ D-Galactose 6-phosphate + Beta-D-Glucose | cytosol | - | k141_13_33 | -
ATP D-glucose 6-phosphotransferase | ATP + Beta-D-Glucose → ADP + Beta D glucose 6 phosphate + H+ | cytosol | - | k141_103_2 | -
Alpha-D-Glucose 1-epimerase | D-Glucose ⇌ Beta-D-Glucose | cytosol | - | k141_156_26 | -
Arbutin 6-phosphate glucohydrolase | Arbutin 6-phosphate + H2O → Beta D glucose 6 phosphate + Hydroquinone | cytosol | - | k141_13_15 | -
Acetolactate decarboxylase | (S)-2-Acetolactate + H+ → R Acetoin + CO2 | cytosol | 4.1.1.5 | k141_8_10 | -
N-acetyl-D-mannosamine kinase | N-Acetyl-D-mannosamine + ATP → N-Acetyl-D-mannosamine 6-phosphate + ADP + H+ | cytosol | - | k141_180_32 | -
Gluconokinase | ATP + D-Gluconate → 6-Phospho-D-gluconate + ADP + H+ | cytosol | - | k141_92_6 | -
Hexokinase (D-glucose:ATP) | ATP + D-Glucose → ADP + D-Glucose 6-phosphate + H+ | cytosol | - | k141_103_2 | -
Hexokinase (D-fructose:ATP) | ATP + D-Fructose → ADP + D-Fructose 6-phosphate + H+ | cytosol | - | k141_173_45 | -
NAD synthase (nh3) | ATP + Deamino-NAD+ + Ammonium → AMP + NAD+ + Diphosphate + H+ | cytosol | - | k141_21_10 | -
Phosphoglycolate phosphatase | 2-Phosphoglycolate + H2O → Glycolate + Phosphate | cytosol | - | k141_88_47 or k141_91_27 | -
Ribokinase reversible | ATP + D-Ribose → ADP + Alpha-D-Ribose 5-phosphate + H+ | cytosol | - | k141_173_45 | -
Tagatose-6-phosphate kinase | ATP + D-Tagatose 6-phosphate → ADP + D-Tagatose 1,6-biphosphate + H+ | cytosol | - | k141_187_20 and k141_187_21 | -